One subsystem of bin.2.orig (franciscozorrilla/metaGEM), a genome-scale metabolic model of an organism or community that the file does not name: 4 reactions.
The model file names no subsystems; reactions are grouped by the subsystem or pathway that their identifiers have in BiGG, VMH, KEGG or MetaCyc, so a group may be only a fragment of its pathway.

1. Benzoate CoA ligase, EC 6.2.1.25
   ATP + CoA + 4 H+ + Benzoate => AMP + Diphosphate + Benzoyl-CoA  (cytosol)

2. Benzoylsuccinyl-CoA thiolase
   CoA + 4 H+ + O-Succinylbenzoyl-CoA <=> Succinyl-CoA + Benzoyl-CoA  (cytosol)

3. Succinyl:4-hydroxybenzoate CoA transferase
   4-Hydroxybenzoate + Succinyl-CoA <=> Succinate + 4 hydroxybenoyl CoA  (cytosol)

4. 4-hydroxybenzoylCoA reducatse
   6 H+ + 4 hydroxybenoyl CoA + Ferredoxin (reduced form 4:2) => H2O + Benzoyl-CoA + Ferredoxin (oxidized form 4:2)  (cytosol)

Subsystem: Aromatic Compound degradation